Cardiolipin Biosynthesis CL(16:1(9Z)/18:4(6Z,9Z,12Z,15Z)/20:4(5Z,8Z,11Z,14Z)/16:0) (SMP0284846)

Organism: Mus musculus
Category: Metabolite Pathway / Metabolic

Description:
Cardiolipin (CL) is an important component of the inner mitochondrial membrane where it constitutes about 20% of the total lipid composition. It is essential for the optimal function of numerous enzymes that are involved in mitochondrial energy metabolism (Wikipedia). Cardiolipin biosynthesis occurs mainly in the mitochondria, but there also exists an alternative synthesis route for CDP-diacylglycerol that takes place in the endoplasmic reticulum. This second route may supplement this pathway. All membrane-localized enzymes are coloured dark green in the image. First, dihydroxyacetone phosphate (or glycerone phosphate) from glycolysis is used by the cytosolic enzyme glycerol-3-phosphate dehydrogenase [NAD(+)] to synthesize sn-glycerol 3-phosphate. Second, the mitochondrial outer membrane enzyme glycerol-3-phosphate acyltransferase esterifies an acyl-group to the sn-1 position of sn-glycerol 3-phosphate to form 1-acyl-sn-glycerol 3-phosphate (lysophosphatidic acid or LPA). Third, the enzyme 1-acyl-sn-glycerol-3-phosphate acyltransferase converts LPA into phosphatidic acid (PA or 1,2-diacyl-sn-glycerol 3-phosphate) by esterifying an acyl-group to the sn-2 position of the glycerol backbone. PA is then transferred to the inner mitochondrial membrane to continue cardiolipin synthesis. Fourth, magnesium-dependent phosphatidate cytidylyltransferase catalyzes the conversion of PA into CDP-diacylglycerol. Fifth, CDP-diacylglycerol--glycerol-3-phosphate 3-phosphatidyltransferase synthesizes phosphatidylglycerophosphate (PGP). Sixth, phosphatidylglycerophosphatase and protein-tyrosine phosphatase dephosphorylates PGP to form phosphatidylglycerol (PG). Last, cardiolipin synthase catalyzes the synthesis of cardiolipin by transferring a phosphatidyl group from a second CDP-diacylglycerol to PG. It requires a divalent metal cation cofactor.

Reactions among these elements:
1. Dihydroxyacetone phosphate + NADH => Glycerol 3-phosphate + NAD; catalysed by Glycerol-3-phosphate dehydrogenase [NAD(+)], cytoplasmic (Gpd1)
2. LysoPA(16:1(9Z)/0:0) + Stearidonoyl-CoA => Coenzyme A + PA(16:1(9Z)/18:4(6Z,9Z,12Z,15Z)); catalysed by 1-Acyl-sn-glycerol-3-phosphate acyltransferase epsilon

Proteins:
Glycerol-3-phosphate dehydrogenase [NAD(+)], cytoplasmic (Gpd1, P13707); Glycerol-3-phosphate dehydrogenase [NAD(+)], cytoplasmic (Gpd1, Q5DTS5); 1-Acyl-sn-glycerol-3-phosphate acyltransferase epsilon (Agpat5, Q9D1E8); 1-acyl-sn-glycerol-3-phosphate acyltransferase epsilon (Agpat5, Q8CGN6); Phosphatidate cytidylyltransferase 2 (Cds2, Q99L43); Phosphatidate cytidylyltransferase 2 (Cds2, Q6NSU1); CDP-diacylglycerol--glycerol-3-phosphate 3-phosphatidyltransferase, mitochondrial (Pgs1, Q8BHF7); CDP-diacylglycerol--glycerol-3-phosphate 3-phosphatidyltransferase, mitochondrial (Pgs1, Q8R4R7); Phosphatidylglycerophosphatase and protein-tyrosine phosphatase 1 (Ptpmt1, Q66GT5); Phosphatidylglycerophosphatase and protein-tyrosine phosphatase 1 (Ptpmt1, Q9D622); Glycerol-3-phosphate acyltransferase; Cardiolipin synthase

Genes in the diagram:
Gpam, Crls1

Metabolites:
CDP-DG(20:4(5Z,8Z,11Z,14Z)/16:0); Coenzyme A; Cytidine monophosphate; Cytidine triphosphate; Dihydroxyacetone phosphate; Glycerol 3-phosphate; Hydrogen Ion; LysoPA(16:1(9Z)/0:0); NAD; NADH; PA(16:1(9Z)/18:4(6Z,9Z,12Z,15Z)); PG(16:0/16:0); Phosphate; Pyrophosphate; Stearidonoyl-CoA; Water

References:
PMID 3027100, PMID 3755721, PMID 3015943, PMID 1721057, PMID 16682971, PMID 16141072